# Metabolic pathways - Methylocaldum marinum (part 6 of 7)
KEGG pathway mmai01100
Organism: Methylocaldum marinum (Prokaryotes > Bacteria > other Gammaproteobacteria > Methylocaldum)
Projected from a reference pathway through KEGG orthologs, so not all of it need apply to this organism.

Further reactions:
- (S)-Methylmalonate semialdehyde <=> Methylmalonate. (S)-Methylmalonate semialdehyde + NAD+ + H2O <=> Methylmalonate + NADH + H+ (R03869, EC 1.2.1.3). Catalysed by aldehyde dehydrogenase (NAD+): sS8_0817.
- Phosphatidylcholine <=> Phosphatidate. Phosphatidylcholine + H2O <=> Phosphatidate + Choline (R01310, EC 3.1.4.4). Catalysed by phospholipase D1/2: sS8_2624.
- Phenylpyruvate <=> 2-Hydroxyphenylacetate. Phenylpyruvate + Oxygen <=> 2-Hydroxyphenylacetate + CO2 (R01372, EC 1.13.11.27). Catalysed by 4-hydroxyphenylpyruvate dioxygenase: sS8_0053.
- Phenylpyruvate <=> 2-Hydroxy-3-phenylpropenoate (R01378, EC 5.3.2.1). Catalysed by phenylpyruvate tautomerase: sS8_5297.
- D-Phenylalanine <=> Phenylpyruvate. D-Phenylalanine + 2-Oxoglutarate <=> Phenylpyruvate + D-Glutamate (R01582, EC 2.6.1.21). Catalysed by D-alanine transaminase: sS8_3327.
- 3-Fumarylpyruvate <=> Fumarate + Pyruvate. 3-Fumarylpyruvate + H2O <=> Fumarate + Pyruvate (R01085, EC 3.7.1.20). Catalysed by fumarylpyruvate hydrolase: sS8_5451.
- 3-(4-Hydroxyphenyl)pyruvate <=> 2-Hydroxy-3-(4-hydroxyphenyl)propenoate (R03342, EC 5.3.2.1). Catalysed by phenylpyruvate tautomerase: sS8_5297.
- Mandelonitrile <=> Prunasin. Prunasin + H2O <=> Mandelonitrile + D-Glucose (R02558, EC 3.2.1.21). Catalysed by beta-glucosidase: sS8_1585.
- Prunasin <=> Amygdalin. Prunasin + D-Glucose <=> Amygdalin + H2O (R02985, EC 3.2.1.21). Catalysed by beta-glucosidase: sS8_1585.
- Quercetin <=> Isoquercitrin. Isoquercitrin + H2O <=> Quercetin + beta-D-Glucose (R13065, EC 3.2.1.21). Catalysed by beta-glucosidase: sS8_1585.
- Itaconate <=> Itaconyl-CoA. ATP + Itaconate + CoA <=> ADP + Orthophosphate + Itaconyl-CoA (R02404, EC 6.2.1.5). Catalysed by succinyl-CoA synthetase alpha subunit: sS8_3249; succinyl-CoA synthetase beta subunit: sS8_3250.
- 2-Aminomuconate <=> gamma-Oxalocrotonate. 2-Aminomuconate + H2O <=> gamma-Oxalocrotonate + Ammonia (R03887, EC 3.5.99.5). Catalysed by 2-aminomuconate deaminase: sS8_3505.
- D-Fructose 6-phosphate <=> D-Fructose 1,6-bisphosphate. Diphosphate + D-Fructose 6-phosphate <=> Orthophosphate + D-Fructose 1,6-bisphosphate (R00764, EC 2.7.1.90). Catalysed by ATP-dependent phosphofructokinase / diphosphate-dependent phosphofructokinase: sS8_4383.
- GTP <=> GMP. GTP + H2O <=> GMP + Diphosphate (R00426, EC 3.6.1.9). Catalysed by nucleoside triphosphate diphosphatase: sS8_3540.
- GTP <=> Guanosine 3'-diphosphate 5'-triphosphate. ATP + GTP <=> AMP + Guanosine 3'-diphosphate 5'-triphosphate (R00429, EC 2.7.6.5). Catalysed by GTP pyrophosphokinase: sS8_2198; GTP diphosphokinase / guanosine-3',5'-bis(diphosphate) 3'-diphosphatase: sS8_4941.
- Guanosine 3'-diphosphate 5'-triphosphate <=> Guanosine 3',5'-bis(diphosphate). Guanosine 3'-diphosphate 5'-triphosphate + H2O <=> Guanosine 3',5'-bis(diphosphate) + Orthophosphate (R03409, EC 3.6.1.11, 3.6.1.40). Catalysed by exopolyphosphatase / guanosine-5'-triphosphate,3'-diphosphate pyrophosphatase: sS8_0326.
- Guanosine 3',5'-bis(diphosphate) <=> GDP. Guanosine 3',5'-bis(diphosphate) + H2O <=> GDP + Diphosphate (R00336, EC 3.1.7.2). Catalysed by GTP diphosphokinase / guanosine-3',5'-bis(diphosphate) 3'-diphosphatase: sS8_4941.
- GDP <=> GTP. GTP + Pyruvate <=> GDP + Phosphoenolpyruvate (R00430, EC 2.7.1.40). Catalysed by pyruvate kinase: sS8_4562.
- GTP <=> 3',5'-Cyclic GMP. GTP <=> 3',5'-Cyclic GMP + Diphosphate (R00434, EC 4.6.1.1). Catalysed by adenylate cyclase: sS8_3461; adenylate cyclase, class 1: sS8_5235.
- Guanine <=> GMP. GMP + Diphosphate <=> Guanine + 5-Phospho-alpha-D-ribose 1-diphosphate (R01229, EC 2.4.2.8). Catalysed by hypoxanthine phosphoribosyltransferase: sS8_5294.
- Xanthine <=> Xanthosine 5'-phosphate. Xanthosine 5'-phosphate + Diphosphate <=> Xanthine + 5-Phospho-alpha-D-ribose 1-diphosphate (R02142, EC 2.4.2.8). Catalysed by hypoxanthine phosphoribosyltransferase: sS8_5294.
- Xanthosine 5'-phosphate <=> Xanthosine. Xanthosine 5'-phosphate + H2O <=> Xanthosine + Orthophosphate (R02719, EC 3.1.3.5). Catalysed by 5'/3'-nucleotidase: sS8_1824, sS8_4921.
- Xanthosine <=> Xanthine. Xanthosine + Orthophosphate <=> Xanthine + alpha-D-Ribose 1-phosphate (R02297, EC 2.4.2.1). Catalysed by purine/pyrimidine-nucleoside phosphorylase: sS8_2632.
- dGTP <=> dGMP. dGTP + H2O <=> dGMP + Diphosphate (R01855, EC 3.6.1.-). Catalysed by XTP/dITP diphosphohydrolase: sS8_3274.
- Deoxyguanosine <=> dGMP. dGMP + H2O <=> Deoxyguanosine + Orthophosphate (R01968, EC 3.1.3.5, 3.1.3.89). Catalysed by 5'/3'-nucleotidase: sS8_1824, sS8_4921; 5'-nucleotidase: sS8_0075.
- Dihydrofolate <=> Folate. Dihydrofolate + NAD+ <=> Folate + NADH + H+ (R02235, EC 1.5.1.3). Catalysed by dihydrofolate reductase: sS8_3765.
- Folate <=> Tetrahydrofolate. Tetrahydrofolate + 2 NAD+ <=> Folate + 2 NADH + 2 H+ (R00937, EC 1.5.1.3). Catalysed by dihydrofolate reductase: sS8_3765.
- Tetrahydrofolate <=> 10-Formyltetrahydrofolate. L-Methionyl-tRNA + 10-Formyltetrahydrofolate <=> Tetrahydrofolate + N-Formylmethionyl-tRNA (R03940, EC 2.1.2.9). Catalysed by methionyl-tRNA formyltransferase: sS8_1507.
- Folate <=> Tetrahydrofolate. Tetrahydrofolate + 2 NADP+ <=> Folate + 2 NADPH + 2 H+ (R00940, EC 1.5.1.3). Catalysed by dihydrofolate reductase: sS8_3765.
- Dihydrofolate <=> Folate. Dihydrofolate + NADP+ <=> Folate + NADPH + H+ (R02236, EC 1.5.1.3). Catalysed by dihydrofolate reductase: sS8_3765.
- L-Methionine <=> Methanethiol. O-Acetyl-L-homoserine + Methanethiol <=> L-Methionine + Acetate (R00651, EC 2.5.1.49). Catalysed by O-acetylhomoserine (thiol)-lyase: sS8_4847.
- Methanethiol <=> Hydrogen sulfide. Methanethiol + Oxygen + H2O <=> Hydrogen sulfide + Formaldehyde + Hydrogen peroxide (R01851, EC 1.8.3.4). Catalysed by methanethiol oxidase: sS8_0647.
- Thiosulfate <=> Sulfite. Thiosulfate + Cyanide ion <=> Sulfite + Thiocyanate (R01931, EC 2.8.1.1). Catalysed by thiosulfate/3-mercaptopyruvate sulfurtransferase: sS8_1564.
- P1,P4-Bis(5'-adenosyl)tetraphosphate <=> ADP. P1,P4-Bis(5'-adenosyl)tetraphosphate + H2O <=> 2 ADP (R00125, EC 3.6.1.41). Catalysed by bis(5'-nucleosyl)-tetraphosphatase (symmetrical): sS8_0945.
- AMP <=> Adenine. AMP + H2O <=> Adenine + D-Ribose 5-phosphate (R00182, EC 3.2.2.4). Catalysed by pyrimidine/purine-5'-nucleotide nucleosidase: sS8_4413.
- AMP <=> Adenosine. ATP + Adenosine <=> ADP + AMP (R00185, EC 2.7.1.20). Catalysed by adenosine kinase: sS8_3541.
- Adenosine <=> Adenine. Adenosine + Orthophosphate <=> Adenine + alpha-D-Ribose 1-phosphate (R01561, EC 2.4.2.1). Catalysed by purine-nucleoside/S-methyl-5'-thioadenosine phosphorylase / adenosine deaminase: sS8_3276; purine/pyrimidine-nucleoside phosphorylase: sS8_2632.
- AMP <=> Adenine. AMP + Diphosphate <=> Adenine + 5-Phospho-alpha-D-ribose 1-diphosphate (R00190, EC 2.4.2.7). Catalysed by adenine phosphoribosyltransferase: sS8_1568.
- P1,P4-Bis(5'-adenosyl)tetraphosphate <=> ATP. P1,P4-Bis(5'-adenosyl)tetraphosphate + H2O <=> ATP + AMP (R00184, EC 3.6.1.17). Catalysed by bis(5'-nucleosidyl)-tetraphosphatase: sS8_1576.
- ATP <=> AMP. ATP + H2O <=> AMP + Diphosphate (R00087, EC 3.6.1.9). Catalysed by nucleoside triphosphate diphosphatase: sS8_3540.
- ATP <=> 3',5'-Cyclic AMP. ATP <=> 3',5'-Cyclic AMP + Diphosphate (R00089, EC 4.6.1.1). Catalysed by adenylate cyclase: sS8_3461; adenylate cyclase, class 1: sS8_5235.
- 3',5'-Cyclic AMP <=> AMP. 3',5'-Cyclic AMP + H2O <=> AMP (R00191, EC 3.1.4.53). Catalysed by 3',5'-cyclic-AMP phosphodiesterase: sS8_1569.
- dATP <=> dADP. dATP + Pyruvate <=> dADP + Phosphoenolpyruvate (R01138, EC 2.7.1.40). Catalysed by pyruvate kinase: sS8_4562.
- dADP <=> dAMP. ATP + dAMP <=> ADP + dADP (R01547, EC 2.7.4.3). Catalysed by adenylate kinase: sS8_5615.
- dAMP <=> Deoxyadenosine. dAMP + H2O <=> Deoxyadenosine + Orthophosphate (R02088, EC 3.1.3.5, 3.1.3.89). Catalysed by 5'/3'-nucleotidase: sS8_1824, sS8_4921; 5'-nucleotidase: sS8_0075.
- Deoxyadenosine <=> Deoxyinosine. Deoxyadenosine + H2O <=> Deoxyinosine + Ammonia (R02556, EC 3.5.4.4). Catalysed by adenosine deaminase: sS8_5532.
- Methanesulfonic acid <=> Sulfite. Methanesulfonic acid + NADH + H+ + Oxygen <=> Formaldehyde + NAD+ + Sulfite + H2O (R09513, EC 1.14.13.111). Catalysed by toluene monooxygenase system ferredoxin subunit: sS8_4250, sS8_5417, sS8_5458.
- Methanesulfonic acid <=> Sulfite. Methanesulfonic acid + Reduced FMN + Oxygen <=> FMN + Sulfite + H2O + Formaldehyde (R10206, EC 1.14.14.34, 1.14.14.5). Catalysed by FMN reductase: sS8_5125.
- Cob(I)yrinate a,c diamide <=> Adenosyl cobyrinate a,c diamide. Cob(I)yrinate a,c diamide + ATP <=> Adenosyl cobyrinate a,c diamide + Triphosphate (R05220, EC 2.5.1.17). Catalysed by cob(I)alamin adenosyltransferase: sS8_2234; cob(I)alamin adenosyltransferase: sS8_1636.
- 1-(5'-Phosphoribosyl)-5-amino-4-imidazolecarboxamide <=> 5-Amino-4-imidazolecarboxyamide. 1-(5'-Phosphoribosyl)-5-amino-4-imidazolecarboxamide + Diphosphate <=> 5-Amino-4-imidazolecarboxyamide + 5-Phospho-alpha-D-ribose 1-diphosphate (R04378, EC 2.4.2.7). Catalysed by adenine phosphoribosyltransferase: sS8_1568.
- IMP <=> Hypoxanthine. IMP + Diphosphate <=> Hypoxanthine + 5-Phospho-alpha-D-ribose 1-diphosphate (R01132, EC 2.4.2.8). Catalysed by hypoxanthine phosphoribosyltransferase: sS8_5294.
- Dimethylallyl diphosphate <=> tRNA containing 6-isopentenyladenosine. Dimethylallyl diphosphate + tRNA adenine <=> Diphosphate + tRNA containing 6-isopentenyladenosine (R01122, EC 2.5.1.75). Catalysed by tRNA dimethylallyltransferase: sS8_0301.
- 3-Methyl-2-oxobutanoic acid <=> L-Valine. L-Valine + H2O + NAD+ <=> 3-Methyl-2-oxobutanoic acid + Ammonia + NADH + H+ (R01434, EC 1.4.1.9). Catalysed by leucine dehydrogenase: sS8_3518.
- (S)-3-Methyl-2-oxopentanoic acid <=> L-Isoleucine. L-Isoleucine + NAD+ + H2O <=> (S)-3-Methyl-2-oxopentanoic acid + Ammonia + NADH + H+ (R02196, EC 1.4.1.9). Catalysed by leucine dehydrogenase: sS8_3518.
- D-Fructose <=> D-Fructose 6-phosphate. ATP + D-Fructose <=> ADP + D-Fructose 6-phosphate (R00760, EC 2.7.1.4). Catalysed by fructokinase: sS8_2025.
- D-Fructose 1-phosphate <=> Glycerone phosphate. D-Fructose 1-phosphate <=> Glycerone phosphate + D-Glyceraldehyde (R02568, EC 4.1.2.13). Catalysed by fructose-bisphosphate aldolase, class I: sS8_3848.
- beta-D-Glucose <=> beta-D-Glucose 6-phosphate. ATP + beta-D-Glucose <=> ADP + beta-D-Glucose 6-phosphate (R01600, EC 2.7.1.2). Catalysed by glucokinase: sS8_2672.
- CTP <=> CMP. CTP + H2O <=> CMP + Diphosphate (R00515, EC 3.6.1.9, 3.6.1.-). Catalysed by nucleoside triphosphate diphosphatase: sS8_3540; nucleoside triphosphate pyrophosphatase: sS8_4981.
- CMP <=> Cytosine. CMP + H2O <=> Cytosine + D-Ribose 5-phosphate (R00510, EC 3.2.2.10). Catalysed by pyrimidine/purine-5'-nucleotide nucleosidase: sS8_4413.
- CMP <=> Cytidine. CMP + H2O <=> Cytidine + Orthophosphate (R00511, EC 3.1.3.5). Catalysed by 5'/3'-nucleotidase: sS8_1824, sS8_4921.
- Uracil <=> Cytosine. Cytosine + H2O <=> Uracil + Ammonia (R00974, EC 3.5.4.1). Catalysed by cytosine/creatinine deaminase: sS8_3414.
- Cytidine <=> Cytosine. Cytidine + Orthophosphate <=> Cytosine + alpha-D-Ribose 1-phosphate (R02296, EC 2.4.2.2). Catalysed by purine/pyrimidine-nucleoside phosphorylase: sS8_2632.
- CDP <=> CMP. ATP + CMP <=> ADP + CDP (R00512, EC 2.7.4.25). Catalysed by CMP/dCMP kinase: sS8_2753.
- dCTP <=> dUTP. dCTP + H2O <=> dUTP + Ammonia (R02325, EC 3.5.4.13). Catalysed by dCTP deaminase: sS8_0651.
- dUDP <=> dUMP. ATP + dUMP <=> ADP + dUDP (R02098, EC 2.7.4.9). Catalysed by dTMP kinase: sS8_4726.
- Glutaconyl-1-CoA <=> Crotonoyl-CoA. Glutaconyl-1-CoA <=> Crotonoyl-CoA + CO2 (R03028, EC 1.3.8.6, 7.2.4.5). Catalysed by carboxybiotin decarboxylase: sS8_1423.
- D-Lysine <=> 6-Amino-2-oxohexanoate. D-Lysine + 2-Oxo acid <=> 6-Amino-2-oxohexanoate + D-Amino acid (R02851, EC 2.6.1.21). Catalysed by D-alanine transaminase: sS8_3327.
- L-Serine <=> Dehydroalanine. L-Serine <=> Dehydroalanine + H2O (R00590, EC 4.3.1.17). Catalysed by L-serine dehydratase: sS8_0234.
- L-Serine <=> 5,10-Methylenetetrahydromethanopterin. L-Serine + 5,6,7,8-Tetrahydromethanopterin <=> 5,10-Methylenetetrahydromethanopterin + Glycine + H2O (R09099, EC 2.1.2.1). Catalysed by glycine hydroxymethyltransferase: sS8_0137.
- N-Acetyl-D-glucosamine <=> N-Acetyl-alpha-D-glucosamine 1-phosphate. N-Acetyl-D-glucosamine + ATP <=> N-Acetyl-alpha-D-glucosamine 1-phosphate + ADP (R08968, EC 2.7.1.162, 2.7.1.-). Catalysed by N-acetylmuramate 1-kinase: sS8_4008.
- Chitobiose <=> N-Acetyl-D-glucosamine. Chitobiose + H2O <=> 2 N-Acetyl-D-glucosamine (R00022, EC 3.2.1.52). Catalysed by beta-N-acetylhexosaminidase: sS8_5295.
- Uroporphyrinogen I <=> Coproporphyrinogen I. Uroporphyrinogen I <=> Coproporphyrinogen I + 4 CO2 (R04972, EC 4.1.1.37). Catalysed by uroporphyrinogen decarboxylase: sS8_5325.
- Heme <=> Heme O. Heme + H2O + trans,trans-Farnesyl diphosphate <=> Heme O + Diphosphate (R07411, EC 2.5.1.141). Catalysed by heme o synthase: sS8_4553.
- Heme O <=> Heme A. Heme O + H2O + 2 Acceptor <=> Heme A + 2 Reduced acceptor (R07412, EC 1.17.99.9). Catalysed by heme a synthase: sS8_2164.
- Hydroxyproline <=> L-1-Pyrroline-3-hydroxy-5-carboxylate. Hydroxyproline + NAD+ <=> L-1-Pyrroline-3-hydroxy-5-carboxylate + NADH + H+ (R03291, EC 1.5.1.2). Catalysed by pyrroline-5-carboxylate reductase: sS8_0305.
- Hydroxyproline <=> L-1-Pyrroline-3-hydroxy-5-carboxylate. Hydroxyproline + NADP+ <=> L-1-Pyrroline-3-hydroxy-5-carboxylate + NADPH + H+ (R03293, EC 1.5.1.2). Catalysed by pyrroline-5-carboxylate reductase: sS8_0305.
- alpha-D-Ribose 1-phosphate <=> D-Ribose 5-phosphate (R01057, EC 5.4.2.2). Catalysed by phosphoglucomutase: sS8_4003.
- UMP <=> UTP. UTP + H2O <=> UMP + Diphosphate (R00662, EC 3.6.1.9, 3.6.1.-). Catalysed by nucleoside triphosphate diphosphatase: sS8_3540; nucleoside triphosphate pyrophosphatase: sS8_4981.
- UMP <=> Uridine. UMP + H2O <=> Uridine + Orthophosphate (R00963, EC 3.1.3.5). Catalysed by 5'/3'-nucleotidase: sS8_1824, sS8_4921.
- UMP <=> Uracil. UMP + Diphosphate <=> Uracil + 5-Phospho-alpha-D-ribose 1-diphosphate (R00966, EC 2.4.2.9). Catalysed by pyrimidine operon attenuation protein / uracil phosphoribosyltransferase: sS8_3669.
- UMP <=> Uracil. UMP + H2O <=> Uracil + D-Ribose 5-phosphate (R12955, EC 3.2.2.10). Catalysed by pyrimidine/purine-5'-nucleotide nucleosidase: sS8_4413.
- Thiamin diphosphate <=> Thiamin monophosphate. Thiamin diphosphate + H2O <=> Thiamin monophosphate + Orthophosphate (R00615, EC 3.6.1.-). Catalysed by ribosome biogenesis GTPase / thiamine phosphate phosphatase: sS8_1001.
- Thiamin diphosphate <=> Thiamin triphosphate. Thiamin diphosphate + ADP <=> Thiamin triphosphate + AMP (R11319, EC 2.7.4.3). Catalysed by adenylate kinase: sS8_5615.
- 1-Phosphatidyl-D-myo-inositol <=> Inositol 1-phosphate. 1-Phosphatidyl-D-myo-inositol + H2O <=> Inositol 1-phosphate + 1,2-Diacyl-sn-glycerol (R03332, EC 3.1.4.3). Catalysed by phospholipase C: sS8_0501.
- Inositol 1-phosphate <=> myo-Inositol. Inositol 1-phosphate + H2O <=> myo-Inositol + Orthophosphate (R01185, EC 3.1.3.25). Catalysed by myo-inositol-1(or 4)-monophosphatase: sS8_3656, sS8_4177.
- Triacylated phosphatidyl-myo-inositol monomannoside <=> Triacylated phosphatidyl-myo-inositol dimannoside. GDP-D-mannose + Triacylated phosphatidyl-myo-inositol monomannoside <=> GDP + Triacylated phosphatidyl-myo-inositol dimannoside (R12041, EC 2.4.1.346). Catalysed by phosphatidyl-myo-inositol dimannoside synthase: sS8_0454.
- Phosphatidyl-myo-inositol monomannoside <=> Phosphatidyl-myo-inositol dimannoside. GDP-D-mannose + Phosphatidyl-myo-inositol monomannoside <=> GDP + Phosphatidyl-myo-inositol dimannoside (R12040, EC 2.4.1.346). Catalysed by phosphatidyl-myo-inositol dimannoside synthase: sS8_0454.
- Menaquinone <=> Menaquinol. Menaquinone + H+ + NADH <=> Menaquinol + NAD+ (R02964, EC 1.6.5.2). Catalysed by NAD(P)H dehydrogenase (quinone): sS8_1809.
- 4-Hydroxybenzaldehyde <=> 4-Cresol. 4-Cresol + 4 Oxidized azurin + H2O <=> 4-Hydroxybenzaldehyde + 4 Reduced azurin + 4 H+ (R02675, EC 1.17.9.1). Catalysed by 4-cresol dehydrogenase (hydroxylating) flavoprotein subunit: sS8_0581.
- 4-Hydroxybenzoate <=> 3,4-Dihydroxybenzoate. 4-Hydroxybenzoate + Oxygen + NADPH + H+ <=> 3,4-Dihydroxybenzoate + NADP+ + H2O (R01298, EC 1.14.13.2). Catalysed by p-hydroxybenzoate 3-monooxygenase: sS8_3224.
- 2-Polyprenyl-6-methoxyphenol <=> 2-Polyprenyl-6-methoxy-1,4-benzoquinone. 2-Polyprenyl-6-methoxyphenol + Oxygen <=> 2-Polyprenyl-6-methoxy-1,4-benzoquinone + H2O (R08773, EC 1.14.13.-). Catalysed by 2-octaprenyl-6-methoxyphenol hydroxylase: sS8_3343.
- 2-Polyprenyl-6-methoxy-1,4-benzoquinone <=> 2-Polyprenyl-3-methyl-6-methoxy-1,4-benzoquinone. 2-Polyprenyl-6-methoxy-1,4-benzoquinone + S-Adenosyl-L-methionine <=> 2-Polyprenyl-3-methyl-6-methoxy-1,4-benzoquinone + S-Adenosyl-L-homocysteine (R08774). Catalysed by demethylmenaquinone methyltransferase / 2-methoxy-6-polyprenyl-1,4-benzoquinol methylase: sS8_4947.
- 2-Polyprenyl-3-methyl-6-methoxy-1,4-benzoquinone <=> 2-Polyprenyl-3-methyl-5-hydroxy-6-methoxy-1,4-benzoquinone. 2-Polyprenyl-3-methyl-6-methoxy-1,4-benzoquinone + Reduced acceptor + Oxygen <=> 2-Polyprenyl-3-methyl-5-hydroxy-6-methoxy-1,4-benzoquinone + Acceptor + H2O (R08775, EC 1.14.13.-). Catalysed by 3-demethoxyubiquinol 3-hydroxylase: sS8_5621.
- Carboxynorspermidine <=> Norspermidine. Carboxynorspermidine <=> Norspermidine + CO2 (R09082, EC 4.1.1.96). Catalysed by carboxynorspermidine decarboxylase: sS8_3332.
- meso-2,6-Diaminoheptanedioate <=> UDP-N-acetylmuramoyl-L-alanyl-gamma-D-glutamyl-meso-2,6-diaminopimelate. ATP + UDP-N-acetylmuramoyl-L-alanyl-D-glutamate + meso-2,6-Diaminoheptanedioate <=> ADP + Orthophosphate + UDP-N-acetylmuramoyl-L-alanyl-gamma-D-glutamyl-meso-2,6-diaminopimelate (R02788, EC 6.3.2.13). Catalysed by UDP-N-acetylmuramoyl-L-alanyl-D-glutamate--2,6-diaminopimelate ligase: sS8_4639.
- UDP-N-acetylmuramoyl-L-alanyl-gamma-D-glutamyl-meso-2,6-diaminopimelate <=> UDP-N-acetylmuramoyl-L-alanyl-D-glutamyl-6-carboxy-L-lysyl-D-alanyl-D-alanine. ATP + UDP-N-acetylmuramoyl-L-alanyl-gamma-D-glutamyl-meso-2,6-diaminopimelate + D-Alanyl-D-alanine <=> ADP + Orthophosphate + UDP-N-acetylmuramoyl-L-alanyl-D-glutamyl-6-carboxy-L-lysyl-D-alanyl-D-alanine (R04617, EC 6.3.2.10). Catalysed by UDP-N-acetylmuramoyl-tripeptide--D-alanyl-D-alanine ligase: sS8_4640.
- UDP-N-acetylmuramoyl-L-alanyl-D-glutamyl-6-carboxy-L-lysyl-D-alanyl-D-alanine <=> Undecaprenyl-diphospho-N-acetylmuramoyl-L-alanyl-D-glutamyl-meso-2,6-diaminopimeloyl-D-alanyl-D-alanine. UDP-N-acetylmuramoyl-L-alanyl-D-glutamyl-6-carboxy-L-lysyl-D-alanyl-D-alanine + di-trans,poly-cis-Undecaprenyl phosphate <=> UMP + Undecaprenyl-diphospho-N-acetylmuramoyl-L-alanyl-D-glutamyl-meso-2,6-diaminopimeloyl-D-alanyl-D-alanine (R05630, EC 2.7.8.13). Catalysed by phospho-N-acetylmuramoyl-pentapeptide-transferase: sS8_4641.
- Undecaprenyl-diphospho-N-acetylmuramoyl-L-alanyl-D-glutamyl-meso-2,6-diaminopimeloyl-D-alanyl-D-alanine <=> Undecaprenyl-diphospho-N-acetylmuramoyl-(N-acetylglucosamine)-L-alanyl-D-glutamyl-meso-2,6-diaminopimeloyl-D-alanyl-D-alanine. Undecaprenyl-diphospho-N-acetylmuramoyl-L-alanyl-D-glutamyl-meso-2,6-diaminopimeloyl-D-alanyl-D-alanine + UDP-N-acetyl-alpha-D-glucosamine <=> Undecaprenyl-diphospho-N-acetylmuramoyl-(N-acetylglucosamine)-L-alanyl-D-glutamyl-meso-2,6-diaminopimeloyl-D-alanyl-D-alanine + UDP (R05032, EC 2.4.1.227). Catalysed by UDP-N-acetylglucosamine--N-acetylmuramyl-(pentapeptide) pyrophosphoryl-undecaprenol N-acetylglucosamine transferase: sS8_4644.
- UDP-glucose <=> D-Glucose 1-phosphate. UDP-glucose + H2O <=> UMP + D-Glucose 1-phosphate (R00287, EC 3.6.1.9). Catalysed by nucleoside triphosphate diphosphatase: sS8_3540.
- D-Glucose + ADP-glucose <=> alpha,alpha-Trehalose. ADP-glucose + D-Glucose <=> alpha,alpha-Trehalose + ADP (R08946, EC 2.4.1.245). Catalysed by trehalose synthase: sS8_4740.
- UDP-glucose <=> Sucrose. UDP-glucose + D-Fructose <=> UDP + Sucrose (R00806, EC 2.4.1.13). Catalysed by sucrose synthase: sS8_2015.
- Cellobiose <=> D-Glucose. Cellobiose + H2O <=> 2 D-Glucose (R00306, EC 3.2.1.21). Catalysed by beta-glucosidase: sS8_1585.
- Cellodextrin <=> Cellobiose. Cellodextrin + (n-2) H2O <=> (n-2) D-Glucose + Cellobiose (R02887, EC 3.2.1.21). Catalysed by beta-glucosidase: sS8_1585.
- beta-D-Glucoside <=> D-Glucose. beta-D-Glucoside + H2O <=> D-Glucose + ROH (R03527, EC 3.2.1.21). Catalysed by beta-glucosidase: sS8_1585.
- UDP-glucose <=> alpha,alpha-Trehalose. UDP-glucose + D-Glucose <=> alpha,alpha-Trehalose + UDP (R11306, EC 2.4.1.245). Catalysed by trehalose synthase: sS8_4740.
- D-Glucuronolactone <=> D-Glucarate. D-Glucuronolactone + NAD+ + 2 H2O <=> D-Glucarate + NADH + H+ (R02957, EC 1.2.1.3). Catalysed by aldehyde dehydrogenase (NAD+): sS8_0817.
- O-Succinyl-L-homoserine <=> L-Homocysteine. O-Succinyl-L-homoserine + Hydrogen sulfide <=> L-Homocysteine + Succinate (R01288, EC 2.5.1.-). Catalysed by O-succinylhomoserine sulfhydrylase: sS8_1030.
- Adenosyl cobyrinate hexaamide <=> Adenosyl cobinamide. Adenosyl cobyrinate hexaamide + (R)-1-Aminopropan-2-ol <=> Adenosyl cobinamide + H2O (R05226, EC 3.5.1.90). Catalysed by adenosylcobinamide hydrolase: sS8_1630.
- Indole-3-acetaldehyde <=> Indole-3-acetate. Indole-3-acetaldehyde + NAD+ + H2O <=> Indole-3-acetate + NADH + H+ (R02678, EC 1.2.1.3). Catalysed by aldehyde dehydrogenase (NAD+): sS8_0817.
- L-Formylkynurenine <=> Formylanthranilate. L-Formylkynurenine + H2O <=> Formylanthranilate + L-Alanine (R03936, EC 3.7.1.3). Catalysed by kynureninase: sS8_3500.
- Anthranilate <=> L-Kynurenine. L-Kynurenine + H2O <=> Anthranilate + L-Alanine (R00987, EC 3.7.1.3). Catalysed by kynureninase: sS8_3500.
- 3-Hydroxyanthranilate <=> Cinnavalininate. 2 3-Hydroxyanthranilate + 4 Oxygen <=> Cinnavalininate + 2 Superoxide + 2 Hydrogen peroxide + 2 H+ (R02670, EC 1.11.1.6). Catalysed by catalase: sS8_5367.
- Nicotinate D-ribonucleotide <=> Deamino-NAD+. Deamino-NAD+ + H2O <=> AMP + Nicotinate D-ribonucleotide (R03004, EC 3.6.1.9). Catalysed by nucleoside triphosphate diphosphatase: sS8_3540.
- Nicotinate D-ribonucleotide <=> Nicotinate D-ribonucleoside. Nicotinate D-ribonucleotide + H2O <=> Nicotinate D-ribonucleoside + Orthophosphate (R03346, EC 3.1.3.5). Catalysed by 5'/3'-nucleotidase: sS8_1824, sS8_4921.
- NAD+ <=> NADP+. ATP + NAD+ <=> ADP + NADP+ (R00104, EC 2.7.1.23). Catalysed by NAD+ kinase: sS8_2731.
- NAD+ <=> NADP+. NADPH + NAD+ + H+ <=> NADP+ + NADH + H+ (R13176, EC 7.1.1.1). Catalysed by proton-translocating NAD(P)+ transhydrogenase subunit alpha: sS8_0539; proton-translocating NAD(P)+ transhydrogenase subunit beta: sS8_0540.
- dGDP <=> dGTP. dGTP + Pyruvate <=> dGDP + Phosphoenolpyruvate (R01858, EC 2.7.1.40). Catalysed by pyruvate kinase: sS8_4562.
- dGDP <=> dGMP. ATP + dGMP <=> ADP + dGDP (R02090, EC 2.7.4.8). Catalysed by guanylate kinase: sS8_3233.
- dCDP <=> dCMP. ATP + dCMP <=> ADP + dCDP (R01665, EC 2.7.4.25). Catalysed by CMP/dCMP kinase: sS8_2753.
- 4-Methyl-2-oxopentanoate <=> L-Leucine. L-Leucine + H2O + NAD+ <=> 4-Methyl-2-oxopentanoate + Ammonia + NADH + H+ (R01088, EC 1.4.1.9). Catalysed by leucine dehydrogenase: sS8_3518.
- L-Alanine <=> Pyruvate. L-Alanine + NAD+ + H2O <=> Pyruvate + Ammonia + NADH + H+ (R00396, EC 1.4.1.1). Catalysed by alanine dehydrogenase: sS8_2669.
- L-Alanine <=> D-Alanine (R00401, EC 5.1.1.1). Catalysed by alanine racemase: sS8_1253.
- 2,3-Dihydroxytoluene <=> 2-Hydroxy-6-keto-2,4-heptadienoate. 2,3-Dihydroxytoluene + Oxygen <=> 2-Hydroxy-6-keto-2,4-heptadienoate (R04089, EC 1.13.11.2). Catalysed by catechol 2,3-dioxygenase: sS8_2508.
- Formylmethanofuran <=> Formate. Formylmethanofuran + H2O <=> Formate + Methanofuran (R08060, EC 1.2.7.12). Catalysed by formylmethanofuran dehydrogenase subunit A: sS8_3399; formylmethanofuran dehydrogenase subunit B: sS8_3398; formylmethanofuran dehydrogenase subunit C: sS8_3402.
- Formate <=> CO2. Formate + NAD+ <=> H+ + CO2 + NADH (R00519, EC 1.17.1.9). Catalysed by formate dehydrogenase: sS8_3107; formate dehydrogenase major subunit: sS8_0314, sS8_2524; formate dehydrogenase subunit delta: sS8_0316; formate dehydrogenase subunit gamma: sS8_0312.
- 5,10-Methenyltetrahydromethanopterin <=> 5,10-Methylenetetrahydromethanopterin. 5,10-Methylenetetrahydromethanopterin + NADP+ <=> 5,10-Methenyltetrahydromethanopterin + NADPH (R08059, EC 1.5.1.-). Catalysed by methylenetetrahydrofolate/methylenetetrahydromethanopterin dehydrogenase (NADP+): sS8_1023; methylene-tetrahydromethanopterin dehydrogenase: sS8_2328.
- 4-Guanidinobutanoate <=> 4-Aminobutanoate. L-Arginine + 4-Aminobutanoate <=> L-Ornithine + 4-Guanidinobutanoate (R01989, EC 2.1.4.1). Catalysed by glycine amidinotransferase: sS8_0925.
- D-Arginine <=> 5-Guanidino-2-oxopentanoate. D-Arginine + 2-Oxo acid <=> 5-Guanidino-2-oxopentanoate + D-Amino acid (R02924, EC 2.6.1.21). Catalysed by D-alanine transaminase: sS8_3327.
- Indole <=> L-Tryptophan. L-Serine + Indole <=> L-Tryptophan + H2O (R00674, EC 4.2.1.20). Catalysed by tryptophan synthase alpha chain: sS8_1037; tryptophan synthase beta chain: sS8_1038.
- D-Glucono-1,5-lactone <=> beta-D-Glucose. beta-D-Glucose + NAD+ <=> D-Glucono-1,5-lactone + NADH + H+ (R01520, EC 1.1.1.47). Catalysed by glucose 1-dehydrogenase: sS8_3016.
- D-Glucono-1,5-lactone <=> beta-D-Glucose. beta-D-Glucose + NADP+ <=> D-Glucono-1,5-lactone + NADPH + H+ (R01521, EC 1.1.1.47). Catalysed by glucose 1-dehydrogenase: sS8_3016.
- D-Gluconic acid <=> 6-Phospho-D-gluconate. ATP + D-Gluconic acid <=> ADP + 6-Phospho-D-gluconate (R01737, EC 2.7.1.12). Catalysed by gluconokinase: sS8_3800.
- O-Phospho-L-serine <=> L-Cysteine. O-Phospho-L-serine + Hydrogen sulfide <=> L-Cysteine + Orthophosphate (R07274, EC 2.5.1.47). Catalysed by cysteine synthase: sS8_5171.
- Thymine <=> Thymidine. Thymidine + Orthophosphate <=> Thymine + 2-Deoxy-D-ribose 1-phosphate (R01570, EC 2.4.2.2, 2.4.2.4). Catalysed by thymidine phosphorylase: sS8_4775; purine/pyrimidine-nucleoside phosphorylase: sS8_2632.
- dTTP <=> dTMP. dTTP + H2O <=> dTMP + Diphosphate (R11323, EC 3.6.1.9, 3.6.1.-). Catalysed by nucleoside triphosphate diphosphatase: sS8_3540; nucleoside triphosphate pyrophosphatase: sS8_4981.
- dTMP <=> Thymine. dTMP + H2O <=> Thymine + 2-Deoxy-D-ribose 1-phosphate (R12956, EC 3.2.2.10). Catalysed by pyrimidine/purine-5'-nucleotide nucleosidase: sS8_4413.
- Thymidine <=> dTMP. dTMP + H2O <=> Thymidine + Orthophosphate (R01569, EC 3.1.3.5, 3.1.3.89). Catalysed by 5'/3'-nucleotidase: sS8_1824, sS8_4921; 5'-nucleotidase: sS8_0075.
- Toluene <=> 4-Cresol. Toluene + NADH + H+ + Oxygen <=> 4-Cresol + NAD+ + H2O (R05666, EC 1.14.13.236). Catalysed by toluene monooxygenase system ferredoxin subunit: sS8_4250, sS8_5417, sS8_5458.
- 7,8-Diaminononanoate <=> 8-Amino-7-(carboxyamino)nonanoate. 7,8-Diaminononanoate + CO2 <=> 8-Amino-7-(carboxyamino)nonanoate (R12933, EC 6.3.3.3). Catalysed by dethiobiotin synthetase: sS8_4598.
- 3-Hydroxypimeloyl-CoA <=> 3-Oxopimeloyl-CoA. 3-Hydroxypimeloyl-CoA + NAD+ <=> 3-Oxopimeloyl-CoA + NADH + H+ (R05305, EC 1.1.1.35). Catalysed by 3-hydroxyacyl-CoA dehydrogenase: sS8_4054.
- 3-Oxopimeloyl-CoA <=> Glutaryl-CoA. 3-Oxopimeloyl-CoA + CoA <=> Glutaryl-CoA + Acetyl-CoA (R05586, EC 2.3.1.16). Catalysed by acetyl-CoA acyltransferase: sS8_4055.
- Biotin <=> Biotinyl-5'-AMP. ATP + Biotin <=> Diphosphate + Biotinyl-5'-AMP (R01074, EC 6.3.4.15). Catalysed by BirA family transcriptional regulator, biotin operon repressor / biotin---[acetyl-CoA-carboxylase] ligase: sS8_5350.
- Biotinyl-5'-AMP <=> Holo-[carboxylase]. Biotinyl-5'-AMP + Apo-[carboxylase] <=> AMP + Holo-[carboxylase] (R05145, EC 6.3.4.15). Catalysed by BirA family transcriptional regulator, biotin operon repressor / biotin---[acetyl-CoA-carboxylase] ligase: sS8_5350.
- Urea <=> Urea-1-carboxylate. ATP + Urea + HCO3- <=> ADP + Orthophosphate + Urea-1-carboxylate (R00774, EC 6.3.4.6). Catalysed by urea/guanidine carboxylase: sS8_4045.
- Urea-1-carboxylate <=> CO2. Urea-1-carboxylate + H2O <=> 2 CO2 + 2 Ammonia (R00005, EC 3.5.1.54). Catalysed by allophanate hydrolase: sS8_4044.
- Urea <=> HCO3-. Urea + 2 H2O <=> HCO3- + 2 Ammonia (R13420, EC 3.5.1.5). Catalysed by urease subunit alpha: sS8_2806; urease subunit beta: sS8_2807; urease subunit gamma: sS8_2808.
- HCO3- <=> CO2. HCO3- + H+ <=> CO2 + H2O (R10092, EC 4.2.1.1). Catalysed by carbonic anhydrase: sS8_1466.
- alpha-Maltose 1-phosphate <=> Amylose. alpha-Maltose 1-phosphate + Amylose(n) <=> Orthophosphate + Amylose(n+2) (R09994, EC 2.4.99.16). Catalysed by starch synthase (maltosyl-transferring): sS8_2330.
- Maltose <=> D-Glucose. Amylose + n D-Glucose <=> n Maltose (R05196, EC 2.4.1.25). Catalysed by 4-alpha-glucanotransferase: sS8_2276; 4-alpha-glucanotransferase: sS8_1295.
- S-Adenosyl-L-homocysteine <=> S-Inosyl-L-homocysteine. S-Adenosyl-L-homocysteine + H2O <=> S-Inosyl-L-homocysteine + Ammonia (R00193, EC 3.5.4.28). Catalysed by 5-methylthioadenosine/S-adenosylhomocysteine deaminase: sS8_2246.
- 7,8-Dihydrobiopterin <=> Biopterin. 7,8-Dihydrobiopterin + NADP+ <=> Biopterin + NADPH + H+ (R12644, EC 1.5.1.33). Catalysed by pteridine reductase: sS8_4691.
- Tetrahydrobiopterin <=> Biopterin. Tetrahydrobiopterin + 2 NADP+ <=> Biopterin + 2 NADPH + 2 H+ (R01812, EC 1.5.1.33). Catalysed by pteridine reductase: sS8_4691.
- 4a-Hydroxytetrahydrobiopterin <=> Dihydrobiopterin. 4a-Hydroxytetrahydrobiopterin <=> Dihydrobiopterin + H2O (R04734, EC 4.2.1.96). Catalysed by 4a-hydroxytetrahydrobiopterin dehydratase: sS8_4332.
- Tetrahydrobiopterin <=> 7,8-Dihydrobiopterin. Tetrahydrobiopterin + NADP+ <=> 7,8-Dihydrobiopterin + NADPH + H+ (R11765, EC 1.5.1.3, 1.5.1.33). Catalysed by dihydrofolate reductase: sS8_3765; pteridine reductase: sS8_4691.
- O-Acetyl-L-serine <=> S-Sulfo-L-cysteine. O-Acetyl-L-serine + Thiosulfate <=> S-Sulfo-L-cysteine + Acetate (R03132, EC 2.5.1.144). Catalysed by S-sulfo-L-cysteine synthase (O-acetyl-L-serine-dependent): sS8_2231.
- Naringenin <=> Naringenin 7-O-beta-D-glucoside. Naringenin 7-O-beta-D-glucoside + H2O <=> Naringenin + beta-D-Glucose (R13081, EC 3.2.1.21). Catalysed by beta-glucosidase: sS8_1585.
- (S)-4-Hydroxymandelonitrile <=> Dhurrin. Dhurrin + H2O <=> (S)-4-Hydroxymandelonitrile + beta-D-Glucose (R10035, EC 3.2.1.21). Catalysed by beta-glucosidase: sS8_1585.
- Reduced FMN <=> FMN. Reduced FMN + NADP+ <=> FMN + NADPH + H+ (R05706, EC 1.5.1.38). Catalysed by FMN reductase: sS8_5125.
